105219.63 (emmamglass/ProbioticsAndWomensHealth): fatty acid beta-oxidation II (peroxisome)
Organism: Ralstonia mannitolilytica
3 reactions and 16 genes.
The model file names no subsystems; reactions are grouped by the subsystem or pathway that their identifiers have in BiGG, VMH, KEGG or MetaCyc, so a group may be only a fragment of its pathway.
The model names genes by KEGG entries, such as pacr:FXN63_01230. These are probably homologs, not this organism's own genes.

1. Acyl-Coa Oxidase (rxn35693_c), EC 1.3.3.6
   Hexanoyl-CoA + O2 -> H2O2 + (2E)-Hexenoyl-CoA  (cytosol)
   Genes: pacr:FXN63_01230 or rmn:TK49_19420 or gps:C427_1949 or rmn:TK49_04390 or fre:Franean1_4497 or cai:Caci_6995 or reh:H16_B0752 or rmn:TK49_10295 or rmn:TK49_05790 or thep:DYI95_006245 or tii:DY252_03035 or bme:BMEII0495 or rpa:RPA1236 or ctc:CTC_01387 or fil:BN1229_v1_0112 or bcew:DM40_2800

2. Acyl-Coa Oxidase (rxn35692_c), EC 1.3.3.6
   Myristoyl-CoA + O2 -> (2E)-Tetradecenoyl-CoA + H2O2  (cytosol)
   Genes: rmn:TK49_19420 or fre:Franean1_4497 or cai:Caci_6995 or rmn:TK49_10295 or rmn:TK49_05790 or bme:BMEII0495 or rpa:RPA1236 or fil:BN1229_v1_0112 or bcew:DM40_2800

3. Acyl-Coa Oxidase (rxn35691_c), EC 1.3.3.6
   O2 + Palmitoyl-CoA -> (2E)-Hexadecenoyl-CoA + H2O2  (cytosol)
   Genes: rmn:TK49_19420 or fre:Franean1_4497 or cai:Caci_6995 or rmn:TK49_10295 or rmn:TK49_05790 or bme:BMEII0495 or rpa:RPA1236 or fil:BN1229_v1_0112 or bcew:DM40_2800